A KEGG organism pathway
Organism: Sphingobium sp. RSMS (Prokaryotes > Bacteria > Alphaproteobacteria > Sphingobium)
Genes are placed on KEGG's reference pathway by orthology. The organism may not use every step.
Only part of this genome's gene assignments is listed here.

Genes:
* hutH (EGM87_18360): histidine ammonia-lyase [K01745; EC 4.3.1.3]

Name of this pathway: Cornified envelope formation - Sphingobium sp. RSMS
KEGG pathway sprs04382
Class: Organismal Systems > Development and regeneration
